Primary amine metabolism in Salmonella enterica subsp enterica serovar Typhimurium str STm12
Subsystem of AGORA2 Salmonella enterica subsp enterica serovar Typhimurium str STm12, a genome-scale metabolic model of Salmonella enterica subsp enterica serovar Typhimurium str STm12, version 2.01. It holds 3 reactions and 4 genes.

1. Octopamine hydro-lyase (deaminating) (OPMNHL)
   p-Hydroxyphenylethanolamine <=> (4-hydroxyphenyl)acetaldehyde + Ammonium  (cytosol)
   Genes: B580_RS29760 or WP_001521492.1

2. NADH:trimethylamine-N-oxide oxidoreductase, irreversible (FTMAORi)
   FAD + H2O + trimethylamine => FADH2 + H+ + Trimethylamine N-oxide  (cytosol)
   Genes: WP_000790665.1 or B580_RS49105

3. NADH:trimethylamine-N-oxide oxidorductase, irreversible (NTMAORi)
   2 H+ + NADH + Trimethylamine N-oxide => H2O + NAD+ + trimethylamine  (cytosol)
   Genes: WP_000790665.1 or B580_RS49105

Genes: WP_000790665.1, B580_RS49105, B580_RS29760, WP_001521492.1